bin51.fa_assembly.RAST.mdl (vicru93/Community-scale-metabolic-modelling-in-AD): Lysine biosynthesis
Organism: an organism or community that the file does not name
8 reactions and 12 genes.
The model file names no subsystems; reactions are grouped by the subsystem or pathway that their identifiers have in BiGG, VMH, KEGG or MetaCyc, so a group may be only a fragment of its pathway.

reaction | equation | compartment | EC | gene rule | PMID
UDP-N-acetylmuramoyl-L-alanyl-D-glutamate:(L)-meso-2,6-diaminoheptanedioate gamma-ligase (ADP-forming) | ATP + meso-2,6-Diaminopimelate + UDP-N-acetylmuramoyl-L-alanyl-D-glutamate → ADP + Phosphate + H+ + UDP-N-acetylmuramoyl-L-alanyl-D-gamma-glutamyl-meso-2-6-diaminopimelate | cytosol | 6.3.2.13 | bin51.fa_assembly.RAST.CDS.1346_mRNA and bin51.fa_assembly.RAST.CDS.953 and bin51.fa_assembly.RAST.CDS.953_mRNA and bin51.fa_assembly.RAST.CDS.1346 | -
UDP-N-acetylmuramoyl-L-alanyl-D-glutamyl-meso-2,6-diaminoheptanedioate:D-alanyl-D-alanine ligase(ADP-forming) | ATP + Ala-Ala + UDP-N-acetylmuramoyl-L-alanyl-D-gamma-glutamyl-meso-2-6-diaminopimelate → ADP + Phosphate + H+ + UDP-N-acetylmuramoyl-L-alanyl-D-glutamyl-6-carboxy-L-lysyl-D-alanyl- D-alanine | cytosol | 6.3.2.15, 6.3.2.10 | bin51.fa_assembly.RAST.CDS.1347 and bin51.fa_assembly.RAST.CDS.1347_mRNA | -
meso-2,6-diaminoheptanedioate carboxy-lyase (L-lysine-forming) | H+ + meso-2,6-Diaminopimelate → CO2 + L-Lysine | cytosol | 4.1.1.20 | bin51.fa_assembly.RAST.CDS.1887 and bin51.fa_assembly.RAST.CDS.1887_mRNA | -
L-aspartate-4-semialdehyde hydro-lyase [adding pyruvate and cyclizing; (2S,4S)-4-hydroxy-2,3,4,5-tetrahydrodipicolinate-forming] | Pyruvate + L-Aspartate4-semialdehyde → H2O + H+ + (2S,4S)-4-Hydroxy-2,3,4,5-tetrahydrodipicolinate | cytosol | 4.3.3.7 | bin51.fa_assembly.RAST.CDS.366 and bin51.fa_assembly.RAST.CDS.366_mRNA | -
2,3,4,5-tetrahydrodipicolinate:NADP+ 4-oxidoreductase | H2O + NADP + tetrahydrodipicolinate ⇌ NADPH + H+ + (2S,4S)-4-Hydroxy-2,3,4,5-tetrahydrodipicolinate | cytosol | - | bin51.fa_assembly.RAST.CDS.365_mRNA and bin51.fa_assembly.RAST.CDS.365 | -
2,3,4,5-tetrahydrodipicolinate:NAD+ 4-oxidoreductase | H2O + NAD + tetrahydrodipicolinate ⇌ NADH + H+ + (2S,4S)-4-Hydroxy-2,3,4,5-tetrahydrodipicolinate | cytosol | 1.17.1.8 | bin51.fa_assembly.RAST.CDS.365_mRNA and bin51.fa_assembly.RAST.CDS.365 | -
rxn03012 | L-2-Amino-6-oxopimelate → H2O + H+ + tetrahydrodipicolinate | cytosol | 3.5.99.- | - | -
2,3,4,5-Tetrahydrodipicolinate:NADP+ oxidoreductase | NADP + tetrahydrodipicolinate ⇌ NADPH + H+ + Dihydrodipicolinate | cytosol | 1.3.1.26 | bin51.fa_assembly.RAST.CDS.365_mRNA and bin51.fa_assembly.RAST.CDS.365 | -

Genes: bin51.fa_assembly.RAST.CDS.1346_mRNA, bin51.fa_assembly.RAST.CDS.953, bin51.fa_assembly.RAST.CDS.953_mRNA, bin51.fa_assembly.RAST.CDS.1346, bin51.fa_assembly.RAST.CDS.1887, bin51.fa_assembly.RAST.CDS.1887_mRNA, bin51.fa_assembly.RAST.CDS.1347, bin51.fa_assembly.RAST.CDS.1347_mRNA, bin51.fa_assembly.RAST.CDS.365_mRNA, bin51.fa_assembly.RAST.CDS.365, bin51.fa_assembly.RAST.CDS.366, bin51.fa_assembly.RAST.CDS.366_mRNA